bin4.mdl (vicru93/Community-scale-metabolic-modelling-in-AD): Nitrogen metabolism
Organism: an organism or community that the file does not name
3 reactions and 2 genes.
The model file names no subsystems; reactions are grouped by the subsystem or pathway that their identifiers have in BiGG, VMH, KEGG or MetaCyc, so a group may be only a fragment of its pathway.

1. ammonia:NAD+ oxidoreductase, EC 1.7.99.1, 1.7.1.10
   H2O + NAD + NH3 <=> NADH + 2 H+ + Hydroxylamine  (cytosol)
   Genes: bin4.fa_assembly.RAST.CDS.485_mRNA and bin4.fa_assembly.RAST.CDS.485

2. carbamate hydro-lyase, EC 3.5.1.110, 4.2.1.104
   2 H+ + Carbamate => CO2 + NH3  (cytosol)

3. carbonate hydro-lyase (carbon-dioxide-forming), EC 4.2.1.1
   H2O + CO2 => H+ + H2CO3  (cytosol)

Genes: bin4.fa_assembly.RAST.CDS.485_mRNA, bin4.fa_assembly.RAST.CDS.485